Fructose and mannose metabolism in an organism or community that the file does not name
Subsystem of TparvaMuguga (maureencarey/paradigm), a genome-scale metabolic model of an organism or community that the file does not name. It holds 3 reactions and 2 genes.
The model file names no subsystems; reactions are grouped by the subsystem or pathway that their identifiers have in BiGG, VMH, KEGG or MetaCyc, so a group may be only a fragment of its pathway.

1. D-mannose-6-phosphate aldose-ketose-isomerase (MPAKI), EC 5.3.1.8
   D-Mannose 6-phosphate => Beta-D-Fructose 6-phosphate  (cytosol)
   Genes: TP04_0879-t26_1-p1
   KEGG R01819; MetaNetX MNXR101382

2. Mannose 1 phosphate guanylyltransferase (MAN1PT), EC 2.7.7.13
   GTP + H+ + D-Mannose 1-phosphate => GDP-D-mannose + Diphosphate  (cytosol)
   Genes: TP02_0639-t26_1-p1
   Rhea 15232, 15231; KEGG R00885; MetaNetX MNXR101375

3. D Fructose 1 phosphate D glyceraldehyde 3 phosphate lyase (FBA2), EC 4.1.2.13
   D-Fructose 1-phosphate => Dihydroxyacetone phosphate + D-Glyceraldehyde  (cytosol)
   Rhea 30854, 30852; KEGG R02568; MetaNetX MNXR99460

Genes: TP04_0879-t26_1-p1, TP02_0639-t26_1-p1